One subsystem of EMBL GEMs Klebsiella pneumoniae subsp pneumoniae HS11286, a genome-scale metabolic model of Klebsiella pneumoniae subsp pneumoniae HS11286: 170 reactions and 193 genes.
The model file names no subsystems; reactions are grouped by the subsystem or pathway that their identifiers have in BiGG, VMH, KEGG or MetaCyc, so a group may be only a fragment of its pathway.

reaction | equation | compartment | EC | gene rule | PMID
4-amino-4-deoxychorismate synthase | Chorismate + L-Glutamine => 4-amino-4-deoxychorismate + L-Glutamate | cytosol | 2.6.1.85 | YP_005227641.1 and YP_005229197.1 | -
4-aminobenzoate synthase | 4-amino-4-deoxychorismate => 4-Aminobenzoate + H+ + Pyruvate | cytosol | 4.1.3.38 | YP_005226273.1 or YP_005226274.1 | -
Dihydropteroate synthase | 4-Aminobenzoate + 6-hydroxymethyl-dihydropterin pyrophosphate => Dihydropteroate + Diphosphate | cytosol | 2.5.1.15 | YP_005221015.1 or YP_005221036.1 or YP_005229026.1 | -
Dihydrofolate synthase | ATP + Dihydropteroate + L-Glutamate => ADP + 7,8-Dihydrofolate + H+ + Phosphate | cytosol | 6.3.2.17 | YP_005228074.1 | -
Dihydrofolate reductase | 7,8-Dihydrofolate + H+ + Nicotinamide adenine dinucleotide phosphate - reduced <=> Nicotinamide adenine dinucleotide phosphate + 5,6,7,8-Tetrahydrofolate | cytosol | 1.5.1.3 | YP_005220932.1 or YP_005221020.1 or YP_005225057.1 or YP_005226727.1 | -
1-deoxy-D-xylulose 5-phosphate synthase | Glyceraldehyde 3-phosphate + H+ + Pyruvate => CO2 + 1-deoxy-D-xylulose 5-phosphate | cytosol | 2.2.1.7 | YP_005225412.1 | -
1-deoxy-D-xylulose reductoisomerase | 1-deoxy-D-xylulose 5-phosphate + H+ + Nicotinamide adenine dinucleotide phosphate - reduced => 2-C-methyl-D-erythritol 4-phosphate + Nicotinamide adenine dinucleotide phosphate | cytosol | 1.1.1.267 | YP_005225220.1 | -
2-C-methyl-D-erythritol 4-phosphate cytidylyltransferase | 2-C-methyl-D-erythritol 4-phosphate + CTP + H+ => 4-(cytidine 5'-diphospho)-2-C-methyl-D-erythritol + Diphosphate | cytosol | 2.7.7.60 | YP_005228484.1 | -
4-(cytidine 5'-diphospho)-2-C-methyl-D-erythritol kinase | 4-(cytidine 5'-diphospho)-2-C-methyl-D-erythritol + ATP => 2-phospho-4-(cytidine 5'-diphospho)-2-C-methyl-D-erythritol + ADP + H+ | cytosol | 2.7.1.148 | YP_005227536.1 | -
2-C-methyl-D-erythritol 2,4-cyclodiphosphate synthase | 2-phospho-4-(cytidine 5'-diphospho)-2-C-methyl-D-erythritol => 2-C-methyl-D-erythritol 2,4-cyclodiphosphate + CMP | cytosol | 4.6.1.12 | YP_005228483.1 | -
2C-methyl-D-erythritol 2,4 cyclodiphosphate dehydratase | 2-C-methyl-D-erythritol 2,4-cyclodiphosphate + Nicotinamide adenine dinucleotide - reduced => 1-hydroxy-2-methyl-2-(E)-butenyl 4-diphosphate + H2O + Nicotinamide adenine dinucleotide | cytosol | - | YP_005228154.1 or YP_005228217.1 | -
1-hydroxy-2-methyl-2-(E)-butenyl 4-diphosphate reductase (dmpp) | H+ + 1-hydroxy-2-methyl-2-(E)-butenyl 4-diphosphate + Nicotinamide adenine dinucleotide - reduced => Dimethylallyl diphosphate + H2O + Nicotinamide adenine dinucleotide | cytosol | 1.17.1.2 | YP_005225034.1 or YP_005226118.1 | -
Dimethylallyltranstransferase | Dimethylallyl diphosphate + Isopentenyl diphosphate => Geranyl diphosphate + Diphosphate | cytosol | 2.5.1.1 | YP_005225413.1 | -
Geranyltranstransferase | Geranyl diphosphate + Isopentenyl diphosphate => Farnesyl diphosphate + Diphosphate | cytosol | 2.5.1.10 | YP_005225413.1 | -
Heme O synthase | Farnesyl diphosphate + H2O + Protoheme => Heme O + Diphosphate | cytosol | 2.5.1.- | YP_005225430.1 | -
Octaprenyl pyrophosphate synthase | Farnesyl diphosphate + 5 Isopentenyl diphosphate => All-trans-Octaprenyl diphosphate + 5 Diphosphate | cytosol | 2.5.1.90 | YP_005229036.1 | -
1,4-dihydroxy-2-naphthoate octaprenyltransferase | 1,4-Dihydroxy-2-naphthoate + H+ + All-trans-Octaprenyl diphosphate => 2-Demethylmenaquinol 8 + CO2 + Diphosphate | cytosol | 2.5.1.74 | YP_005224377.1 | -
S-adenosylmethione:2-demthylmenaquinole methyltransferase (menaquinone 8) | 2-Demethylmenaquinol 8 + S-Adenosyl-L-methionine => S-Adenosyl-L-homocysteine + H+ + Menaquinol 8 | cytosol | 2.1.1.163 | YP_005224474.1 | -
Hydroxybenzoate octaprenyltransferase | 4-Hydroxybenzoate + All-trans-Octaprenyl diphosphate => 3-Octaprenyl-4-hydroxybenzoate + Diphosphate | cytosol | 2.5.1.39 | YP_005224563.1 | -
Octaprenyl-hydroxybenzoate decarboxylase | 3-Octaprenyl-4-hydroxybenzoate + H+ => 2-Octaprenylphenol + CO2 | cytosol | 4.1.1.98 | YP_005224483.1 or YP_005228070.1 or YP_005228472.1 or (YP_005224483.1 and YP_005228070.1) or (YP_005224483.1 and YP_005228473.1) | -
2-Octaprenylphenol hydroxylase | 2-Octaprenylphenol + 0.5 O2 => 2-Octaprenyl-6-hydroxyphenol | cytosol | - | YP_005224476.1 | -
Undecaprenyl diphosphate synthase | Farnesyl diphosphate + 8 Isopentenyl diphosphate => 8 Diphosphate + Undecaprenyl diphosphate | cytosol | 2.5.1, 2.5.1.31, 2.5.1. | YP_005225221.1 | -
Isopentenyl-diphosphate D-isomerase | Isopentenyl diphosphate <=> Dimethylallyl diphosphate | cytosol | 5.3.3.2 | YP_005228056.1 or YP_005228685.1 | -
1-hydroxy-2-methyl-2-(E)-butenyl 4-diphosphate reductase (ipdp) | H+ + 1-hydroxy-2-methyl-2-(E)-butenyl 4-diphosphate + Nicotinamide adenine dinucleotide - reduced => H2O + Isopentenyl diphosphate + Nicotinamide adenine dinucleotide | cytosol | 1.17.1.2 | YP_005225034.1 or YP_005226118.1 | -
2C-methyl-D-erythritol 2,4 cyclodiphosphate dehydratase | 2-C-methyl-D-erythritol 2,4-cyclodiphosphate + 2 Flavodoxin reduced + H+ => 2 Flavodoxin semi oxidized + 1-hydroxy-2-methyl-2-(E)-butenyl 4-diphosphate + H2O | cytosol | - | (YP_005225839.1 and YP_005228217.1) or (YP_005228217.1 and YP_005228691.1) | -
Pyridoxine 5'-phosphate synthase | 1-deoxy-D-xylulose 5-phosphate + Nicotinamide adenine dinucleotide + O-Phospho-4-hydroxy-L-threonine => CO2 + H+ + 2 H2O + Nicotinamide adenine dinucleotide - reduced + Pyridoxine 5'-phosphate + Phosphate | cytosol | - | YP_005225061.1 and YP_005228260.1 | -
Pyridoxine 5'-phosphate oxidase | O2 + Pyridoxine 5'-phosphate => Hydrogen peroxide + Pyridoxal 5'-phosphate | cytosol | 1.4.3.5 | YP_005224710.1 or YP_005227255.1 | -
D-alanine transaminase | D-Alanine + Pyridoxal 5'-phosphate => Pyridoxamine 5'-phosphate + Pyruvate | cytosol | - | YP_005228247.1 or (YP_005226080.1 and YP_005228247.1) | -
Hypothetical enyme | H2O + Pyridoxamine 5'-phosphate => Phosphate + Pyridoxamine | cytosol | 3.1.3.74 | YP_005225829.1 | -
Pyridoxamine kinase | ATP + Pyridoxamine => ADP + H+ + Pyridoxamine 5'-phosphate | cytosol | 2.7.1.35 | YP_005228134.1 | -
Pyridoxamine 5'-phosphate oxidase | H2O + O2 + Pyridoxamine 5'-phosphate => Hydrogen peroxide + Ammonium + Pyridoxal 5'-phosphate | cytosol | 1.4.3.5 | YP_005224710.1 or YP_005227255.1 | -
Alanine transaminase | L-Alanine + Pyridoxal 5'-phosphate => Pyridoxamine 5'-phosphate + Pyruvate | cytosol | - | YP_005228247.1 or (YP_005226080.1 and YP_005228247.1) | -
Pyridoxal 5-phosphate phosphatase | H2O + Pyridoxal 5'-phosphate => Phosphate + Pyridoxal | cytosol | 3.1.3.74 | YP_005224468.1 or YP_005225829.1 or YP_005225904.1 or YP_005229574.1 | -
Pyridoxal kinase | ATP + Pyridoxal => ADP + H+ + Pyridoxal 5'-phosphate | cytosol | 2.7.1.35 | YP_005227253.1 or YP_005228134.1 | -
Pyridoxine 5-phosphate phosphatase | H2O + Pyridoxine 5'-phosphate => Phosphate + Pyridoxine | cytosol | 3.1.3.74 | YP_005225829.1 or YP_005225904.1 | -
Pyridoxine kinase | ATP + Pyridoxine => ADP + H+ + Pyridoxine 5'-phosphate | cytosol | 2.7.1.35 | YP_005228134.1 | -
Thiazole phosphate synthesis | ATP + L-Cysteine + 1-deoxy-D-xylulose 5-phosphate + L-Tyrosine => 4-Methyl-5-(2-phosphoethyl)-thiazole + L-Alanine + AMP + CO2 + H+ + H2O + Diphosphate + 4-Hydroxy-benzyl alcohol | cytosol | - | YP_005225409.1 or (YP_005224508.1 and YP_005224509.1 and YP_005224510.1 and YP_005224511.1 and YP_005225415.1 and YP_005228233.1) or (YP_005228141.1 and YP_005228372.1 and YP_005228373.1 and YP_005228374.1 and YP_005228377.1 and YP_005228963.1) | -
Thiamine-phosphate diphosphorylase | 2-Methyl-4-amino-5-hydroxymethylpyrimidine diphosphate + 4-Methyl-5-(2-phosphoethyl)-thiazole + H+ => Diphosphate + Thiamin monophosphate | cytosol | 2.5.1.3 | YP_005224512.1 | -
Thiamine-phosphate kinase | ATP + Thiamin monophosphate => ADP + Thiamine diphosphate | cytosol | 2.7.4.16 | YP_005225409.1 or YP_005225415.1 | -
2-oxoglutarate decarboxylase | 2-Oxoglutarate + H+ + Thiamine diphosphate => CO2 + Succinate semialdehyde-thiamin diphosphate anion | cytosol | 4.1.1.71 | YP_005228029.1 | -
2-succinyl-6-hydroxy-2,4-cyclohexadiene 1-carboxylate synthase | Isochorismate + Succinate semialdehyde-thiamin diphosphate anion => 2-Succinyl-6-hydroxy-2,4-cyclohexadiene-1-carboxylate + Pyruvate + Thiamine diphosphate | cytosol | - | YP_005228029.1 | -
O-succinylbenzoate-CoA synthase | 2-Succinyl-6-hydroxy-2,4-cyclohexadiene-1-carboxylate => H2O + O-Succinylbenzoate | cytosol | 4.2.1.113 | YP_005228026.1 | -
O-succinylbenzoate-CoA ligase | ATP + Coenzyme A + O-Succinylbenzoate => AMP + Diphosphate + O-Succinylbenzoyl-CoA | cytosol | 6.2.1.26 | YP_005228025.1 | -
Naphthoate synthase | O-Succinylbenzoyl-CoA => Coenzyme A + 1,4-Dihydroxy-2-naphthoate | cytosol | 4.1.3.36 | YP_005227580.1 or YP_005228027.1 | -
Thiamin pyrophosphatase | H2O + Thiamine diphosphate => H+ + Phosphate + Thiamin monophosphate | cytosol | 3.6.1.15 | YP_005226319.1 | -
Gamma-glutamylcysteine synthetase | ATP + L-Cysteine + L-Glutamate => ADP + Gamma-L-Glutamyl-L-cysteine + H+ + Phosphate | cytosol | 6.3.2.2 | YP_005228394.1 | -
Glutathione synthetase | ATP + Gamma-L-Glutamyl-L-cysteine + Glycine => ADP + Reduced glutathione + H+ + Phosphate | cytosol | 6.3.2.3 | YP_005228749.1 | -
Formaldehyde glutathione ligase (spontaneous) | Formaldehyde + Reduced glutathione <=> Hydroxymethylglutathione | cytosol | 4.4.1.22 | none (spontaneous) | -
Formaldehyde dehydrogenase | Hydroxymethylglutathione + Nicotinamide adenine dinucleotide <=> S-Formylglutathione + H+ + Nicotinamide adenine dinucleotide - reduced | cytosol | 1.1.1, 1.1.1.284 | YP_005227230.1 | -
S-Formylglutathione hydralase | S-Formylglutathione + H2O => Formate + Reduced glutathione + H+ | cytosol | 3.1.2.12 | YP_005227955.1 | -
Glutathione oxidoreductase | Oxidized glutathione + H+ + Nicotinamide adenine dinucleotide phosphate - reduced <=> 2 Reduced glutathione + Nicotinamide adenine dinucleotide phosphate | cytosol | 1.8.1.7 | YP_005229321.1 | -
Glutamyl-tRNA synthetase | ATP + L-Glutamate + TRNA (Glu) => AMP + L-Glutamyl-tRNA(Glu) + Diphosphate | cytosol | 6.1.1.24 | YP_005225171.1 or YP_005228120.1 | -
Glutamyl-tRNA reductase | L-Glutamyl-tRNA(Glu) + H+ + Nicotinamide adenine dinucleotide phosphate - reduced => L-Glutamate 1-semialdehyde + Nicotinamide adenine dinucleotide phosphate + TRNA (Glu) | cytosol | 1.2.1.70 | YP_005227534.1 | -
Glutamate-1-semialdehyde aminotransferase | L-Glutamate 1-semialdehyde <=> 5-Amino-4-oxopentanoate | cytosol | 5.4.3.8 | YP_005225203.1 | -
Porphobilinogen synthase | 2 5-Amino-4-oxopentanoate => H+ + 2 H2O + Porphobilinogen | cytosol | 4.2.1.24 | YP_005225354.1 | -
Hydroxymethylbilane synthase | H2O + 4 Porphobilinogen => Hydroxymethylbilane + 4 Ammonium | cytosol | 4.3.1.8 | YP_005224448.1 | -
Uroporphyrinogen-III synthase | Hydroxymethylbilane => H2O + Uroporphyrinogen III | cytosol | 4.2.1.75 | YP_005224447.1 | -
Uroporphyrinogen methyltransferase | 2 S-Adenosyl-L-methionine + Uroporphyrinogen III => 2 S-Adenosyl-L-homocysteine + Dihydrosirohydrochlorin + H+ | cytosol | 2.1.1.107 | YP_005224446.1 or YP_005228490.1 or YP_005229206.1 | -
Sirohydrochlorin dehydrogenase (NAD) | Dihydrosirohydrochlorin + Nicotinamide adenine dinucleotide => H+ + Nicotinamide adenine dinucleotide - reduced + Sirohydrochlorin | cytosol | 1.3.1.76 | YP_005228490.1 or YP_005229206.1 | -
Sirohydrochlorin ferrochelatase | Fe2+ + Sirohydrochlorin => 3 H+ + Siroheme | cytosol | 4.99.1.4 | YP_005228490.1 or YP_005229206.1 | -
Uroporphyrinogen decarboxylase (uroporphyrinogen III) | 4 H+ + Uroporphyrinogen III => 4 CO2 + Coproporphyrinogen III | cytosol | 4.1.1.37 | YP_005224516.1 | -
Coproporphyrinogen oxidase (O2 required) | Coproporphyrinogen III + 2 H+ + O2 => 2 CO2 + 2 H2O + Protoporphyrinogen IX | cytosol | 1.3.3.3 | YP_005228149.1 | -
Protoporphyrinogen oxidase (aerobic) | 1.5 O2 + Protoporphyrinogen IX => 3 H2O + Protoporphyrin | cytosol | 1.3.3.4 | YP_005224490.1 or YP_005227532.1 | -
Ferrochelatase | Fe2+ + Protoporphyrin => 2 H+ + Protoheme | cytosol | 4.99.1.1 | YP_005225503.1 | -
Protoporphyrinogen oxidase (anaerobic) | 3 Fumarate + Protoporphyrinogen IX => Protoporphyrin + 3 Succinate | cytosol | 1.3.3.4 | YP_005224490.1 | -
Oxygen Independent coproporphyrinogen-III oxidase | 2 S-Adenosyl-L-methionine + Coproporphyrinogen III => 2 CO2 + 2 5'-Deoxyadenosine + 2 L-Methionine + Protoporphyrinogen IX | cytosol | 1.3.99.22 | YP_005224324.1 or YP_005228759.1 | -
5'-deoxyadenosine nuclosidase | 5'-Deoxyadenosine + H2O => 5'-deoxyribose + Adenine | cytosol | - | YP_005225208.1 | -
O-Phospho-4-hydroxy-L-threonine:2-oxoglutarate aminotransferase | L-Glutamate + 2-Oxo-3-hydroxy-4-phosphobutanoate <=> 2-Oxoglutarate + O-Phospho-4-hydroxy-L-threonine | cytosol | 2.6.1.52 | YP_005226115.1 | -
4-Hydroxy-L-threonine synthase | H2O + O-Phospho-4-hydroxy-L-threonine => 4-Hydroxy-L-threonine + Phosphate | cytosol | 4.2.3.1 | YP_005225014.1 | -
S-adenosylmethione:2-demethylmenaquinone methyltransferase | 2-Demethylmenaquinone 8 + S-Adenosyl-L-methionine => S-Adenosyl-L-homocysteine + H+ + Menaquinone 8 | cytosol | - | YP_005224376.1 or YP_005224474.1 or YP_005227715.1 | -
L-aspartate oxidase | L-Aspartate + Menaquinone 8 => H+ + Iminoaspartate + Menaquinol 8 | cytosol | - | YP_005228271.1 | -
Quinolinate synthase | Dihydroxyacetone phosphate + Iminoaspartate => 2 H2O + Phosphate + Quinolinate | cytosol | 2.5.1.72 | YP_005225886.1 | -
Nicotinate-nucleotide diphosphorylase (carboxylating) | 2 H+ + 5-Phospho-alpha-D-ribose 1-diphosphate + Quinolinate => CO2 + Nicotinate D-ribonucleotide + Diphosphate | cytosol | 2.4.2.19 | YP_005225130.1 | -
4-amino-2-methyl-5-phosphomethylpyrimidine synthetase | 5-amino-1-(5-phospho-D-ribosyl)imidazole + H2O => 4-Amino-2-methyl-5-phosphomethylpyrimidine + 2 Formate + 4 H+ | cytosol | - | YP_005224513.1 | -
Phosphomethylpyrimidine kinase | 4-Amino-2-methyl-5-phosphomethylpyrimidine + ATP => 2-Methyl-4-amino-5-hydroxymethylpyrimidine diphosphate + ADP | cytosol | 2.7.4.7 | YP_005227910.1 | -
2-Methyl-4-amino-5-hydroxymethylpyrimidine diphosphatase | 2-Methyl-4-amino-5-hydroxymethylpyrimidine diphosphate + H2O => 4-Amino-2-methyl-5-phosphomethylpyrimidine + H+ + Phosphate | cytosol | - | YP_005225450.1 or YP_005226319.1 or YP_005229574.1 | -
4-amino-2-methyl-5-phosphomethylpyrimidine synthetase | 5-amino-1-(5-phospho-D-ribosyl)imidazole + H2O + Nicotinamide adenine dinucleotide => 4-Amino-2-methyl-5-phosphomethylpyrimidine + 2 Formate + 3 H+ + Nicotinamide adenine dinucleotide - reduced | cytosol | - | YP_005224513.1 | -
Aspartate 1-decarboxylase | L-Aspartate + H+ => Beta-Alanine + CO2 | cytosol | 4.1.1.15 | YP_005225166.1 or YP_005227057.1 | -
Pantothenate synthase | Beta-Alanine + ATP + (R)-Pantoate => AMP + H+ + (R)-Pantothenate + Diphosphate | cytosol | 6.3.2.1 | YP_005225167.1 | -
Pantothenate kinase | ATP + (R)-Pantothenate => D-4'-Phosphopantothenate + ADP + H+ | cytosol | 2.7.1.33 | YP_005224493.1 or YP_005229192.1 | -
Phosphopantothenate-cysteine ligase | D-4'-Phosphopantothenate + CTP + L-Cysteine => N-((R)-4-Phosphopantothenoyl)-L-cysteine + CMP + H+ + Diphosphate | cytosol | 6.3.2.5 | YP_005229442.1 | -
Phosphopantothenoylcysteine decarboxylase | N-((R)-4-Phosphopantothenoyl)-L-cysteine + H+ => CO2 + Pantetheine 4'-phosphate | cytosol | 4.1.1.36 | YP_005229442.1 | -
Pantetheine-phosphate adenylyltransferase | ATP + H+ + Pantetheine 4'-phosphate => Dephospho-CoA + Diphosphate | cytosol | 2.7.7.3 | YP_005229437.1 | -
Dephospho-CoA kinase | ATP + Dephospho-CoA => ADP + Coenzyme A + H+ | cytosol | 2.7.1.24 | YP_005225124.1 | -
L-aspartate oxidase | L-Aspartate + Ubiquinone-8 => H+ + Iminoaspartate + Ubiquinol-8 | cytosol | - | YP_005228271.1 | -
L-aspartate oxidase | L-Aspartate + Fumarate => H+ + Iminoaspartate + Succinate | cytosol | 1.5.99 | YP_005228271.1 | -
L-aspartate oxidase | L-Aspartate + O2 => H+ + Hydrogen peroxide + Iminoaspartate | cytosol | 1.4.3.16 | YP_005228271.1 | -
Biotin synthase (ala-L producing) | L-Cysteine + Dethiobiotin => L-Alanine + Biotin + 2 H+ | cytosol | - | YP_005225927.1 | -
Biotin synthase | Dethiobiotin + 2 Sulfur <=> Biotin + Hydrogen sulfide | cytosol | 2.8.1.6 | - | -
Biotin synthase | S-Adenosyl-L-methionine + Dethiobiotin + Sulfur => Biotin + 5'-Deoxyadenosine + H+ + L-Methionine | cytosol | 2.8.1.6 | YP_005225927.1 | -
Chorismate pyruvate lyase | Chorismate => 4-Hydroxybenzoate + Pyruvate | cytosol | 4.1.3.40 | YP_005224562.1 | -
Cyclic pyranopterin monophosphate synthase | GTP + H2O => Cyclic pyranopterin monophosphate + Diphosphate | cytosol | 4.1.99.18 | YP_005225937.1 and YP_005225939.1 | -
Molybdopterin synthase | Cyclic pyranopterin monophosphate + Cu2+ + 2 MoaD Protein with thiocarboxylate => 5 H+ + 2 MoaD Protein with carboxylate + Molybdopterin | cytosol | - | YP_005225940.1 and YP_005225941.1 | -
Molybdopterin synthase sulfurylase | ATP + H+ + MoaD Protein with carboxylate => MoaD Protein with bound AMP + Diphosphate | cytosol | - | YP_005225993.1 | -
MoaD sulfuration (nadh, assumed) | IscS with bound sulfur + MoaD Protein with bound AMP + Nicotinamide adenine dinucleotide - reduced => AMP + IscS sulfur acceptor protein + MoaD Protein with thiocarboxylate + Nicotinamide adenine dinucleotide | cytosol | - | YP_005225940.1 and YP_005228233.1 | -
ISC Cysteine desulfuration | L-Cysteine + IscS sulfur acceptor protein => L-Alanine + IscS with bound sulfur | cytosol | - | YP_005228233.1 | -
ISC [2Fe-2S] regeneration | [2Fe-1S] desulfurated iron-sulfur cluster + IscS with bound sulfur + IscU scaffold protein => 4 H+ + IscS sulfur acceptor protein + IscU with bound [2Fe-2S] cluster | cytosol | - | YP_005228232.1 and YP_005228233.1 | -
ISC [2Fe-2S] Synthesis II | Flavin adenine dinucleotide reduced + 2 Fe2+ + 2 IscS with bound sulfur + IscU with bound [2Fe-2S] cluster => Flavin adenine dinucleotide oxidized + 6 H+ + 2 IscS sulfur acceptor protein + IscU with two bound [2Fe-2S] clusters | cytosol | - | YP_005224451.1 and YP_005228232.1 and YP_005228233.1 | -
ISC [4Fe-4S] Reduction | Flavin adenine dinucleotide reduced + 2 H+ + IscU with two bound [2Fe-2S] clusters => Flavin adenine dinucleotide oxidized + IscU with bound [4Fe-4S] cluster | cytosol | - | YP_005228232.1 | -
ISC [4Fe-4S] Transfer | 4 H+ + IscU with bound [4Fe-4S] cluster => [4Fe-4S] iron-sulfur cluster + IscU scaffold protein | cytosol | - | YP_005228231.1 and YP_005228232.1 | -
Iron-sulfur cluster damage (peroxide, spontaneous) | 2 [4Fe-4S] iron-sulfur cluster + 2 H+ + Hydrogen peroxide => 2 [3Fe-4S] damaged iron-sulfur cluster + 2 Fe3+ + 2 H2O | cytosol | - | none (spontaneous) | -
Iron-sulfur cluster repair | [3Fe-4S] damaged iron-sulfur cluster + Fe2+ => [4Fe-4S] iron-sulfur cluster | cytosol | - | YP_005224747.1 | -
Iron-sulfur cluster damage (nitrous oxide, spontaneous) | 2 [4Fe-4S] iron-sulfur cluster + 2 H+ + 2 Nitric oxide => 2 [3Fe-4S] damaged iron-sulfur cluster + 2 Fe3+ + H2O + Nitrous oxide | cytosol | - | none (spontaneous) | -
Fe(III) reduction | Flavin adenine dinucleotide reduced + 2 Fe3+ => Flavin adenine dinucleotide oxidized + 2 Fe2+ + 2 H+ | cytosol | - | YP_005224484.1 | -
SUF [2Fe-2S] Synthesis II | ATP + Flavin adenine dinucleotide reduced + 2 Fe2+ + H2O + SufBCD with bound [2Fe-2S] cluster + 2 SufSE with bound sulfur => ADP + Flavin adenine dinucleotide oxidized + 7 H+ + Phosphate + SufBCD with two bound [2Fe-2S] clusters + 2 SufSE sulfur acceptor complex | cytosol | - | YP_005224451.1 and YP_005227421.1 and YP_005227422.1 and YP_005227423.1 and YP_005227424.1 and YP_005227425.1 | -
SUF [4Fe-4S] Reduction | Flavin adenine dinucleotide reduced + 2 H+ + SufBCD with two bound [2Fe-2S] clusters => Flavin adenine dinucleotide oxidized + SufBCD with bound [4Fe-4S] cluster | cytosol | - | YP_005227423.1 and YP_005227424.1 and YP_005227425.1 | -
SUF [4Fe-4S] Transfer | 4 H+ + SufBCD with bound [4Fe-4S] cluster => [4Fe-4S] iron-sulfur cluster + SufBCD scaffold complex | cytosol | - | YP_005227423.1 and YP_005227424.1 and YP_005227425.1 and YP_005227426.1 | -
Lipoate synthase | [4Fe-4S] iron-sulfur cluster + 2 S-Adenosyl-L-methionine + H+ + Nicotinamide adenine dinucleotide + Octanoate (protein bound) => [2Fe-2S] iron-sulfur cluster + 2 5'-Deoxyadenosine + 2 Fe2+ + Lipoate (protein bound) + 2 L-Methionine + Nicotinamide adenine dinucleotide - reduced | cytosol | - | YP_005225799.1 | -
Biotin synthase | [2Fe-2S] iron-sulfur cluster + S-Adenosyl-L-methionine + Dethiobiotin => [2Fe-1S] desulfurated iron-sulfur cluster + Biotin + 5'-Deoxyadenosine + H+ + L-Methionine | cytosol | - | YP_005225927.1 | -
SUF [2Fe-2S] regeneration | [2Fe-1S] desulfurated iron-sulfur cluster + ATP + H2O + SufBCD scaffold complex + SufSE with bound sulfur => ADP + 5 H+ + Phosphate + SufBCD with bound [2Fe-2S] cluster + SufSE sulfur acceptor complex | cytosol | - | YP_005227421.1 and YP_005227422.1 and YP_005227423.1 and YP_005227424.1 and YP_005227425.1 | -
SUF [2Fe-2S] Transfer | 4 H+ + SufBCD with bound [2Fe-2S] cluster => [2Fe-2S] iron-sulfur cluster + SufBCD scaffold complex | cytosol | - | YP_005227423.1 and YP_005227424.1 and YP_005227425.1 and YP_005227426.1 | -
SUF Cysteine desulfuration | L-Cysteine + SufSE sulfur acceptor complex => L-Alanine + SufSE with bound sulfur | cytosol | - | YP_005227421.1 and YP_005227422.1 | -
ISC [2Fe-2S] Transfer | 4 H+ + IscU with bound [2Fe-2S] cluster => [2Fe-2S] iron-sulfur cluster + IscU scaffold protein | cytosol | - | YP_005228231.1 and YP_005228232.1 | -
Molybdopterin adenylyltransferase | ATP + H+ + Molybdopterin => Adenylated molybdopterin + Diphosphate | cytosol | 2.7.7.75 | YP_005225019.1 or YP_005225938.1 | -
Bis-molybdenum cofactor synthase | Molybdenum cofactor + Adenylated molybdopterin => AMP + Bis-molybdenum cofactor + Cu2+ | cytosol | - | YP_005225994.1 | -
Bis-molybdopterin guanine dinucleotide synthase (single GDP) | Bis-molybdenum cofactor + GTP + H+ => Bis-molybdopterin mono-guanine dinucleotide + Diphosphate | cytosol | - | YP_005224316.1 or (YP_005224315.1 and YP_005224316.1) | -
Bis-molybdopterin guanine dinucleotide synthase | Bis-molybdopterin mono-guanine dinucleotide + GTP + H+ => Bis-molybdopterin guanine dinucleotide + Diphosphate | cytosol | - | YP_005224316.1 or (YP_005224315.1 and YP_005224316.1) | -
Molybdenum cofactor synthase | 2 H+ + Molybdate + Adenylated molybdopterin => AMP + Cu2+ + H2O + Molybdenum cofactor | cytosol | - | YP_005225994.1 | -
3,4-Dihydroxy-2-butanone-4-phosphate synthase | D-Ribulose 5-phosphate => 3,4-dihydroxy-2-butanone 4-phosphate + Formate + H+ | cytosol | 4.1.99.12 | YP_005228881.1 | -
Riboflavin synthase | 4-(1-D-Ribitylamino)-5-aminouracil + 3,4-dihydroxy-2-butanone 4-phosphate => 6,7-Dimethyl-8-(1-D-ribityl)lumazine + 2 H2O + Phosphate | cytosol | 2.5.1.78 | YP_005227281.1 | -
Riboflavin synthase | 2 6,7-Dimethyl-8-(1-D-ribityl)lumazine => 4-(1-D-Ribitylamino)-5-aminouracil + Riboflavin | cytosol | 2.5.1.9 | YP_005225407.1 | -
Flavin reductase | H+ + Nicotinamide adenine dinucleotide phosphate - reduced + Riboflavin => Nicotinamide adenine dinucleotide phosphate + Reduced riboflavin | cytosol | 1.5.1.41 | YP_005224484.1 or (YP_005228493.1 and YP_005228494.1) | -
Flavin reductase (NAD) | H+ + Nicotinamide adenine dinucleotide - reduced + Riboflavin => Nicotinamide adenine dinucleotide + Reduced riboflavin | cytosol | 1.5.1.41 | YP_005224484.1 | -
Riboflavin kinase | ATP + Riboflavin => ADP + FMN + H+ | cytosol | 2.7.1.26 | YP_005225030.1 or YP_005227900.1 | -
FMN adenylyltransferase | ATP + FMN + H+ => Flavin adenine dinucleotide oxidized + Diphosphate | cytosol | 2.7.7.2 | YP_005225030.1 | -
FMN reductase | FMN + H+ + Nicotinamide adenine dinucleotide - reduced => Reduced FMN + Nicotinamide adenine dinucleotide | cytosol | 1.5.1.42 | YP_005224484.1 or YP_005226153.1 or YP_005226756.1 or YP_005229587.1 | -
FMN reductase | FMN + H+ + Nicotinamide adenine dinucleotide phosphate - reduced => Reduced FMN + Nicotinamide adenine dinucleotide phosphate | cytosol | 1.5.1.39 | YP_005224484.1 or YP_005226153.1 or YP_005229587.1 or (YP_005228493.1 and YP_005228494.1) | -
2 3 dihydroxybenzoylserine hydrolase | 2,3-dihydroxybenzoylserine + H2O => 2,3-Dihydroxybenzoate + H+ + L-Serine | cytosol | - | - | -
2,3-dihydro-2,3-dihydroxybenzoate dehydrogenase | 2,3-Dihydro-2,3-dihydroxybenzoate + Nicotinamide adenine dinucleotide <=> 2,3-Dihydroxybenzoate + H+ + Nicotinamide adenine dinucleotide - reduced | cytosol | 1.3.1.28 | YP_005225749.1 | -
2,3-dihydroxybenzoate adenylate synthase | 2,3-Dihydroxybenzoate + ATP + H+ => (2,3-Dihydroxybenzoyl)adenylate + Diphosphate | cytosol | 2.7.7.58 | YP_005225747.1 or YP_005227770.1 | -
Enterochelin synthase | 3 (2,3-Dihydroxybenzoyl)adenylate + 3 L-seryl-AMP => 6 AMP + Enterochelin + 9 H+ | cytosol | - | YP_005225736.1 | -
(L-seryl)adenylate synthase | ATP + H+ + L-Serine <=> Diphosphate + L-seryl-AMP | cytosol | - | YP_005225740.1 | -
1-Deoxy-D-xylulose kinase | ATP + 1-deoxy-D-xylulose => ADP + 1-deoxy-D-xylulose 5-phosphate + H+ | cytosol | 2.7.1 | YP_005229387.1 | -
Erythrose 4-phosphate dehydrogenase | D-Erythrose 4-phosphate + H2O + Nicotinamide adenine dinucleotide <=> 4-Phospho-D-erythronate + 2 H+ + Nicotinamide adenine dinucleotide - reduced | cytosol | 1.2.1.72 | YP_005226380.1 or YP_005226952.1 or YP_005228722.1 | -
Erythronate 4-phosphate (4per) dehydrogenase | 4-Phospho-D-erythronate + Nicotinamide adenine dinucleotide <=> H+ + Nicotinamide adenine dinucleotide - reduced + 2-Oxo-3-hydroxy-4-phosphobutanoate | cytosol | 1.1.1.290 | YP_005228079.1 | -
FAD reductase | Flavin adenine dinucleotide oxidized + H+ + Nicotinamide adenine dinucleotide - reduced => Flavin adenine dinucleotide reduced + Nicotinamide adenine dinucleotide | cytosol | 1.5.1.45 | YP_005224484.1 | -
FAD reductase | Flavin adenine dinucleotide oxidized + H+ + Nicotinamide adenine dinucleotide phosphate - reduced => Flavin adenine dinucleotide reduced + Nicotinamide adenine dinucleotide phosphate | cytosol | 1.5.1.45 | YP_005228493.1 and YP_005228494.1 | -
GDP diphosphokinase | ATP + GDP => AMP + H+ + Guanosine 3',5'-bis(diphosphate) | cytosol | 2.7.6.5 | YP_005228503.1 or YP_005229464.1 | -
Guanosine-3',5'-bis(diphosphate) 3'-diphosphatase | H2O + Guanosine 3',5'-bis(diphosphate) => GDP + Diphosphate | cytosol | 3.1.7.2 | YP_005229464.1 | -
Glutathione hydralase (periplasmic) | Reduced glutathione + H2O => Cys-Gly + L-Glutamate | periplasm | 3.4.19, 3.4.19.13 | YP_005229260.1 | -
GTP cyclohydrolase I | GTP + H2O => 2-Amino-4-hydroxy-6-(erythro-1,2,3-trihydroxypropyl)dihydropteridine triphosphate + Formate + H+ | cytosol | 3.5.4.16 | YP_005227954.1 | -
Dihydroneopterin triphosphate pyrophosphatase | 2-Amino-4-hydroxy-6-(erythro-1,2,3-trihydroxypropyl)dihydropteridine triphosphate + H2O => Dihydroneopterin monophosphate + H+ + Diphosphate | cytosol | 3.6.1.67 | YP_005224463.1 or YP_005225121.1 or YP_005225671.1 or YP_005227700.1 or YP_005228602.1 or YP_005229494.1 | -
Dihydroneopterin monophosphate dephosphorylase | Dihydroneopterin monophosphate + H2O => Dihydroneopterin + Phosphate | cytosol | 3.6.1.- | YP_005224463.1 or YP_005228602.1 | -
Dihydroneopterin aldolase reversible | Dihydroneopterin <=> 6-hydroxymethyl dihydropterin + Glycolaldehyde | cytosol | 4.1.2.25 | YP_005228891.1 | -
6-hydroxymethyl-dihydropterin pyrophosphokinase | 6-hydroxymethyl dihydropterin + ATP => 6-hydroxymethyl-dihydropterin pyrophosphate + AMP + H+ | cytosol | 2.7.6.3 | YP_005225169.1 | -
GTP cyclohydrolase II (25drapp) | GTP + 3 H2O => 2,5-Diamino-6-(ribosylamino)-4-(3H)-pyrimidinone 5'-phosphate + Formate + 2 H+ + Diphosphate | cytosol | 3.5.4.25 | YP_005226480.1 | -
Diaminohydroxyphosphoribosylaminopryrimidine deaminase (25drapp) | 2,5-Diamino-6-(ribosylamino)-4-(3H)-pyrimidinone 5'-phosphate + H+ + H2O => 5-Amino-6-(5'-phosphoribosylamino)uracil + Ammonium | cytosol | 3.5.4.26 | YP_005225406.1 | -
5-amino-6-(5-phosphoribosylamino)uracil reductase | 5-Amino-6-(5'-phosphoribosylamino)uracil + H+ + Nicotinamide adenine dinucleotide phosphate - reduced => 5-Amino-6-(5'-phosphoribitylamino)uracil + Nicotinamide adenine dinucleotide phosphate | cytosol | 1.1.1.193 | YP_005225406.1 | -
Pyrimidine phosphatase | 5-Amino-6-(5'-phosphoribitylamino)uracil + H2O => 4-(1-D-Ribitylamino)-5-aminouracil + Phosphate | cytosol | 3.1.3.- | YP_005224531.1 | -
GTP diphosphokinase | ATP + GTP => AMP + Guanosine 3'-diphosphate 5'-triphosphate + H+ | cytosol | 2.7.6.5 | YP_005228503.1 | -
Guanosine 3'-diphosphate 5'-triphosphate 3'-diphosphatase | Guanosine 3'-diphosphate 5'-triphosphate + H2O => GTP + Diphosphate | cytosol | 3.1.7.2 | YP_005229464.1 | -
Guanosine-5'-triphosphate,3'-diphosphate diphosphatase | Guanosine 3'-diphosphate 5'-triphosphate + H2O => H+ + Phosphate + Guanosine 3',5'-bis(diphosphate) | cytosol | 3.6.1.40 | YP_005224427.1 | -
Hydroxyethylthiazole kinase | 4-Methyl-5-(2-hydroxyethyl)-thiazole + ATP => 4-Methyl-5-(2-phosphoethyl)-thiazole + ADP + H+ | cytosol | 2.7.1.50 | YP_005227911.1 | -
Hydroxymethylpyrimidine kinase (ATP) | 4-Amino-5-hydroxymethyl-2-methylpyrimidine + ATP => 4-Amino-2-methyl-5-phosphomethylpyrimidine + ADP + H+ | cytosol | 2.7.1.49 | YP_005227910.1 or YP_005228127.1 | -
Isochorismate synthase | Chorismate <=> Isochorismate | cytosol | 5.4.4.2 | YP_005225746.1 or YP_005228030.1 | -
Isochorismatase | H2O + Isochorismate => 2,3-Dihydro-2,3-dihydroxybenzoate + Pyruvate | cytosol | 3.3.2.1 | YP_005225748.1 | -
Lipoyl(octanoyl) transferase | H+ + Octanoyl-ACP (n-C8:0ACP) => Acyl carrier protein + Octanoate (protein bound) | cytosol | - | YP_005225801.1 | -
3-methyl-2-oxobutanoate hydroxymethyltransferase | 3-Methyl-2-oxobutanoate + H2O + 5,10-Methylenetetrahydrofolate => 2-Dehydropantoate + 5,6,7,8-Tetrahydrofolate | cytosol | 2.1.2.11 | YP_005225168.1 | -
2-dehydropantoate 2-reductase | 2-Dehydropantoate + H+ + Nicotinamide adenine dinucleotide phosphate - reduced => Nicotinamide adenine dinucleotide phosphate + (R)-Pantoate | cytosol | 1.1.1.169 | YP_005224420.1 or YP_005225418.1 or YP_005226665.1 | -
NAD diphosphatase | H2O + Nicotinamide adenine dinucleotide => AMP + 2 H+ + NMN | cytosol | 3.6.1.9 | YP_005224515.1 or YP_005228124.1 | -
Nicotinamide-nucleotide adenylyltransferase | ATP + H+ + NMN => Nicotinamide adenine dinucleotide + Diphosphate | cytosol | 2.7.7.18 | YP_005224998.1 or YP_005225810.1 | -
NAD kinase | ATP + Nicotinamide adenine dinucleotide => ADP + H+ + Nicotinamide adenine dinucleotide phosphate | cytosol | 2.7.1.23 | YP_005228355.1 | -
NAD nucleosidase | H2O + Nicotinamide adenine dinucleotide => ADPribose + H+ + Nicotinamide | cytosol | 3.5.1.- | - | -
Nicotinamidase | H2O + Nicotinamide => Nicotinate + Ammonium | cytosol | 3.5.1.19 | YP_005226394.1 or YP_005227702.1 | -
Nicotinic acid mononucleotide pyrophosphorylase | ATP + H2O + Nicotinate + 5-Phospho-alpha-D-ribose 1-diphosphate => ADP + Nicotinate D-ribonucleotide + Phosphate + Diphosphate | cytosol | 6.3.4.21 | YP_005226146.1 | -
NAD synthase (nh3) | ATP + Deamino-NAD+ + Ammonium => AMP + H+ + Nicotinamide adenine dinucleotide + Diphosphate | cytosol | 6.3.1.5 | YP_005226426.1 | -
Nmn hydrolysis | H2O + NMN => Phosphate + N Ribosylnicotinamide C11H15N2O5 | extracellular space | 3.1.3.5 | YP_005228493.1 or YP_005228496.1 | -
Octanoate non-lipoylated apo domain ligase | ATP + H+ + Octanoate (n-C8:0) => AMP + Octanoate (protein bound) + Diphosphate | cytosol | - | YP_005224994.1 | -
Ribosylnicotinamide kinase | ATP + N Ribosylnicotinamide C11H15N2O5 => ADP + H+ + NMN | cytosol | 2.7.1.22 | YP_005224334.1 or YP_005224998.1 | -
Thiamine kinase | ATP + Thiamin => ADP + H+ + Thiamin monophosphate | cytosol | 2.7.1.89 | YP_005226282.1 | -

Genes: YP_005225450.1, YP_005226319.1, YP_005229574.1, YP_005225014.1, YP_005225208.1, YP_005226273.1, YP_005226274.1, YP_005227641.1, YP_005229197.1, YP_005228247.1, YP_005226080.1, YP_005224474.1, YP_005224376.1, YP_005227715.1, YP_005224513.1, YP_005225406.1, YP_005225166.1, YP_005227057.1, YP_005228271.1, YP_005225994.1, YP_005224316.1, YP_005224315.1, YP_005225927.1, YP_005227536.1, YP_005224562.1, YP_005225937.1, YP_005225939.1, YP_005228149.1, YP_005224324.1, YP_005228759.1, YP_005228881.1, YP_005225749.1, YP_005225747.1, YP_005227770.1, YP_005220932.1, YP_005221020.1, YP_005225057.1, YP_005226727.1, YP_005228074.1, YP_005224377.1, YP_005228891.1, YP_005221015.1, YP_005221036.1, YP_005229026.1, YP_005225413.1, YP_005225034.1, YP_005226118.1, YP_005224463.1, YP_005228602.1, YP_005225121.1, YP_005225671.1, YP_005227700.1, YP_005229494.1, YP_005225124.1, YP_005224420.1, YP_005225418.1, YP_005226665.1, YP_005225220.1, YP_005225412.1, YP_005229387.1, YP_005226380.1, YP_005226952.1, YP_005228722.1, YP_005225736.1, YP_005224484.1, YP_005228493.1, YP_005228494.1, YP_005227230.1, YP_005225503.1, YP_005224747.1, YP_005225030.1, YP_005226153.1, YP_005226756.1, YP_005229587.1, YP_005225203.1, YP_005228503.1, YP_005229464.1, YP_005228394.1, YP_005227534.1, YP_005225171.1, YP_005228120.1, YP_005229321.1, YP_005229260.1, YP_005228749.1, YP_005227954.1, YP_005226480.1, YP_005224427.1, YP_005224563.1, YP_005225430.1, YP_005227911.1, YP_005224448.1, YP_005227910.1, YP_005228127.1, YP_005225169.1, YP_005225829.1, YP_005228232.1, YP_005228233.1, YP_005224451.1, YP_005228231.1, YP_005225746.1, YP_005228030.1, YP_005225748.1, YP_005228056.1, YP_005228685.1, YP_005225801.1, YP_005225799.1, YP_005228154.1, YP_005228217.1, YP_005225839.1, YP_005228691.1, YP_005228483.1, YP_005228484.1, YP_005225940.1, YP_005225168.1, YP_005225019.1, YP_005225938.1, YP_005225941.1, YP_005225993.1, YP_005224515.1, YP_005228124.1, YP_005228355.1, YP_005226426.1, YP_005226146.1, YP_005224998.1, YP_005225810.1, YP_005228496.1, YP_005226394.1, YP_005227702.1, YP_005225130.1, YP_005227580.1, YP_005228027.1, YP_005229036.1, YP_005224994.1, YP_005226115.1, YP_005224483.1, YP_005228070.1, YP_005228472.1, YP_005228473.1, YP_005224476.1, YP_005228029.1, YP_005225167.1, YP_005224710.1, YP_005227255.1, YP_005225061.1, YP_005228260.1, YP_005225904.1, YP_005228079.1, YP_005224531.1, YP_005224493.1, YP_005229192.1, YP_005225354.1, YP_005229442.1, YP_005224490.1, YP_005227532.1, YP_005229437.1, YP_005228134.1, YP_005227253.1, YP_005224468.1, YP_005225886.1, YP_005227900.1, YP_005227281.1, YP_005225407.1, YP_005224334.1, YP_005227421.1, YP_005227422.1, YP_005227423.1, YP_005227424.1, YP_005227425.1, YP_005227426.1, YP_005225740.1, YP_005227955.1, YP_005228490.1, YP_005229206.1, YP_005228025.1, YP_005228026.1, YP_005225409.1, YP_005224508.1, YP_005224509.1, YP_005224510.1, YP_005224511.1, YP_005225415.1, YP_005228141.1, YP_005228372.1, YP_005228373.1, YP_005228374.1, YP_005228377.1, YP_005228963.1, YP_005226282.1, YP_005224512.1, YP_005225221.1, YP_005224446.1, YP_005224447.1, YP_005224516.1

Subsystem: Cofactor and Prosthetic Group Biosynthesis